1659.4 (emmamglass/PATHGENN): Inositol phosphate metabolism
Organism: Actinomyces israelii
7 reactions and 7 genes.
The model file names no subsystems; reactions are grouped by the subsystem or pathway that their identifiers have in BiGG, VMH, KEGG or MetaCyc, so a group may be only a fragment of its pathway.
Gene identifiers with a prefix, such as air:NCTC12972_01360, appear to be sequence matches in KEGG and can belong to other species.

1. 3D-(3,5/4)-Trihydroxycyclohexane-1,2-Dione Acylhydrolase (Decyclizing) (rxn12147_c), EC 3.7.1.-, 3.7.1.22
   5-Deoxy glucuronic acid + H+ -> DKDI + H2O  (cytosol)
   Genes: air:NCTC12972_01360

2. 5-Deoxy-Glucuranate Isomerase (rxn12146_c), EC 5.3.1.-
   5-Deoxy glucuronic acid <-> DKH  (cytosol)
   Genes: air:NCTC12972_01361

3. 1D-myo-Inositol 1-phosphate phosphohydrolase (rxn30897_c), EC 3.1.3.25
   Inositol 1-phosphate + H2O -> L-Inositol + Phosphate  (cytosol)
   Genes: air:NCTC12972_00931

4. 1D-myo-Inositol 4-phosphate phosphohydrolase (rxn28169_c), EC 3.1.3.25
   Inositol 4-phosphate + H2O -> Phosphate + L-Inositol  (cytosol)
   Genes: air:NCTC12972_00931

5. D-Chiro-Inositol:Nad+ Oxidoreductase (rxn16798_c), EC 1.1.1.18, 1.1.1.369
   (+)-chiro-inositol + NAD <-> (2R,3R,4S,5S,6R)-2,3,4,5,6-pentahydroxycyclohexanone + NADH + H+  (cytosol)
   Genes: air:NCTC12972_01353 or air:NCTC12972_01368

6. ATP:5-dehydro-2-deoxy-D-gluconate 6-phosphotransferase (rxn03023_c), EC 2.7.1.92
   5-Dehydro-2-deoxy-D-gluconate + ATP <-> DKHP + ADP + H+  (cytosol)
   Genes: air:NCTC12972_01363

7. 2,4,6/3,5-Pentahydroxycyclohexanone hydro-lyase (rxn02007_c), EC 4.2.1.44
   2-Inosose -> DKDI + H2O  (cytosol)
   Genes: air:NCTC12972_01348

Genes: air:NCTC12972_01360, air:NCTC12972_01361, air:NCTC12972_00931, air:NCTC12972_01353, air:NCTC12972_01368, air:NCTC12972_01363, air:NCTC12972_01348